One subsystem of AGORA2 Anaerococcus hydrogenalis DSM 7454, a genome-scale metabolic model of Anaerococcus hydrogenalis DSM 7454, version 2.01: 3 reactions and 3 genes.

- L-Glutamate 5-semialdehyde → 1-Pyrroline-5-carboxylate + Water + proton in the cytosol. L-Glutamate 5-Semialdehyde Dehydratase (Spontaneous), no gene assigned. Rhea 28237; KEGG R03314; MetaNetX MNXR99897.
- Carbamoyl phosphate + Ornithine ⇌ L-citrulline + proton + hydrogenphosphate in the cytosol. ornithine carbamoyltransferase (EC 2.1.3.3), encoded by 561177.4.peg.267. MetaNetX MNXR51003.
- proton + Ornithine → Carbon dioxide + Putrescine in the cytosol. Ornithine Decarboxylase (EC 4.1.1.17), encoded by 561177.4.peg.1586 and 561177.4.peg.1587. Rhea 22967; KEGG R00670; MetaNetX MNXR102209.

Subsystem: Urea cycle